1304.1551 (emmamglass/ProbioticsAndWomensHealth): Valine, leucine and isoleucine biosynthesis
Organism: Streptococcus salivarius
17 reactions and 12 genes.
The model file names no subsystems; reactions are grouped by the subsystem or pathway that their identifiers have in BiGG, VMH, KEGG or MetaCyc, so a group may be only a fragment of its pathway.
Gene identifiers with a prefix, such as stj:SALIVA_0886, appear to be sequence matches in KEGG and can belong to other species.

- 3-Isopropylmalate + NAD ⇌ 2-isopropyl-3-oxosuccinate + NADH + H+ in the cytosol. (2R,3S)-3-isopropylmalate:NAD+ oxidoreductase (EC 1.1.1.85), encoded by stj:SALIVA_0886.
- 2,3-Dihydroxy-3-methylvalerate → 3MOP + H2O in the cytosol. Dihydroxy-Acid Dehydratase (EC 4.2.1.9), encoded by ssr:SALIVB_2012 or stf:Ssal_00436.
- NADP + 2,3-Dihydroxy-isovalerate ⇌ NADPH + H+ + 2-Oxo-3-hydroxyisovalerate in the cytosol. (R)-2,3-Dihydroxy-3-methylbutanoate:NADP+ oxidoreductase (EC 1.1.1.86), encoded by ssr:SALIVB_2009.
- (2S)-2-hydroxy-2-methyl-3-oxobutanoate ⇌ 2-Oxo-3-hydroxyisovalerate in the cytosol. (S)-2-Acetolactate methylmutase (EC 1.1.1.86, 5.4.99.3), encoded by ssr:SALIVB_2009.
- NADP + 2,3-Dihydroxy-3-methylvalerate ⇌ NADPH + H+ + (R)-3-Hydroxy-3-methyl-2-oxopentanoate in the cytosol. (R)-2,3-Dihydroxy-3-methylpentanoate:NADP+ oxidoreductase (EC 1.1.1.86), encoded by ssr:SALIVB_2009.
- 2-Aceto-2-hydroxybutanoate ⇌ (R)-3-Hydroxy-3-methyl-2-oxopentanoate in the cytosol. (S)-2-Aceto-2-hydroxybutanoate:NADP+ oxidoreductase (isomerizing) (EC 1.1.1.86, 5.4.99.3), encoded by ssr:SALIVB_2009.
- D-Citramalate ⇌ H2O + Citraconate in the cytosol. (R)-2-Methylmalate Hydro-Lyase (EC 4.2.1.35), encoded by ssr:SALIVB_1195 or stf:Ssal_01272.
- Citraconate + H2O ⇌ D-erythro-3-Methylmalate in the cytosol. 2-methylmaleate hydratase, encoded by ssr:SALIVB_1195 or stf:Ssal_01272.
- D-erythro-3-Methylmalate + NAD → NADH + CO2 + 2-Oxobutyrate in the cytosol. (2R,3S)-3-methylmalate:NAD+ oxidoreductase (EC 1.1.1.85), encoded by stj:SALIVA_0886.
- Pyruvate + H+ + 2-Oxobutyrate ⇌ CO2 + 2-Aceto-2-hydroxybutanoate in the cytosol. Acetolactate Synthase (EC 2.2.1.6), encoded by stj:SALIVA_1169 or stj:SALIVA_1941 or ssah:HSISS4_01774.
- 3-Isopropylmalate ⇌ H2O + 2-Isopropylmaleate in the cytosol. Isopropylmalate Isomerase (EC 4.2.1.33), encoded by ssr:SALIVB_1195 or stf:Ssal_01272.
- 2-Isopropylmalate ⇌ 2-Isopropylmaleate + H2O in the cytosol. Isopropylmalate Isomerase (EC 4.2.1.33), encoded by ssr:SALIVB_1195 or stf:Ssal_01272.
- 2 Pyruvate + H+ → CO2 + (2S)-2-hydroxy-2-methyl-3-oxobutanoate in the cytosol. (S)-2-acetolactate pyruvate-lyase (carboxylating) (EC 2.2.1.6, 4.1.3.18), encoded by stj:SALIVA_1169 or stj:SALIVA_1941 or ssah:HSISS4_01774.
- (2S)-2-hydroxy-2-methyl-3-oxobutanoate + NADPH + H+ ⇌ NADP + (2R)-2,3-dihydroxy-3-methylbutanoate in the cytosol. (R)-2,3-Dihydroxy-3-methylbutanoate:NADP+ oxidoreductase (isomerizing) (EC 1.1.1.86), encoded by ssr:SALIVB_2009.
- (2R)-2,3-dihydroxy-3-methylbutanoate → 3-Methyl-2-oxobutanoate + H2O in the cytosol. (R)-2,3-Dihydroxy-3-methylbutanoate hydro-lyase (EC 4.2.1.9), encoded by ssr:SALIVB_2012 or stf:Ssal_00436.
- H2O + Acetyl-CoA + 3-Methyl-2-oxobutanoate → CoA + H+ + 2-Isopropylmalate in the cytosol. 2-Isopropylmalate Synthase (EC 2.3.3.13, 4.1.3.12), encoded by stj:SALIVA_0885.
- L-Valine + Pyruvate ⇌ L-Alanine + 3-Methyl-2-oxobutanoate in the cytosol. Valine--Pyruvate Aminotransferase (EC 2.6.1.66), encoded by lrn:CMV25_06685 or strs:SSAL8618_08400.